L-glutamine biosynthesis I in an organism or community that the file does not name
Subsystem of 374_genome (pavan-kumar-s/community_modelling), a genome-scale metabolic model of an organism or community that the file does not name. It holds 3 reactions and 1 gene.

1. L-Glutamate:ammonia ligase (ADP-forming), EC 6.3.1.2
   ATP + L-Glutamate + NH3 → H+ + ADP + Phosphate + L-Glutamine  (cytosol)
   Genes: NODE_3_186241_184913
   KEGG R00253; MetaNetX MNXR100024

2. glutamine synthetase, putative, EC 6.3.1.2
   ATP + NH3 + Undecaprenyl-diphospho-N-acetylmuramoyl-(N-acetylglucosamine)-L-alanyl-D-glutamyl-L-lysyl-D-alanyl-D-alanine → H+ + ADP + Phosphate + Undecaprenyl-diphospho-N-acetylmuramoyl-(N-acetylglucosamine)-L-alanyl-D-glutaminyl-L-lysyl-D-alanyl-D-alanine  (cytosol)
   Genes: NODE_3_186241_184913

3. glutamine synthetase, putative, EC 6.3.1.2
   ATP + NH3 + Undecaprenyl-diphospho-N-acetylmuramoyl--N-acetylglucosamine-L-ala-D-glu-meso-2-6-diaminopimeloyl-D-ala-D-ala → H+ + ADP + Phosphate + Undecaprenyl-diphospho-N-acetylmuramoyl-(N-acetylglucosamine)-L-alanyl-D-glutaminyl-meso-2,6-diaminopimeloyl-D-alanyl-D-alanine  (cytosol)
   Genes: NODE_3_186241_184913